Sulfur relay system - Rickettsia canadensis McKiel
KEGG pathway rcm04122
Organism: Rickettsia canadensis McKiel (Prokaryotes > Bacteria > Alphaproteobacteria > Rickettsia)
Genes are placed on KEGG's reference pathway by orthology. The organism may not use every step.
Class: Genetic Information Processing > Folding, sorting and degradation

[Genes]
  A1E_02330: hypothetical protein [K04487; EC 2.8.1.7]
  A1E_02335: NADH dehydrogenase subunit N [K04487; EC 2.8.1.7]
  A1E_04020: hypothetical protein [K00566; EC 2.8.1.13]
